Cardiolipin Biosynthesis CL(i-15:0/i-17:0/18:0/i-19:0) (PW477675)

Organism: Homo sapiens
Category: Metabolic

Summary:
Cardiolipin (CL) is an important component of the inner mitochondrial membrane where it constitutes about 20% of the total lipid composition. It is essential for the optimal function of numerous enzymes that are involved in mitochondrial energy metabolism (Wikipedia). Cardiolipin biosynthesis occurs mainly in the mitochondria, but there also exists an alternative synthesis route for CDP-diacylglycerol that takes place in the endoplasmic reticulum. This second route may supplement this pathway. All membrane-localized enzymes are coloured dark green in the image. First, dihydroxyacetone phosphate (or glycerone phosphate) from glycolysis is used by the cytosolic enzyme glycerol-3-phosphate dehydrogenase [NAD(+)] to synthesize sn-glycerol 3-phosphate. Second, the mitochondrial outer membrane enzyme glycerol-3-phosphate acyltransferase esterifies an acyl-group to the sn-1 position of sn-glycerol 3-phosphate to form 1-acyl-sn-glycerol 3-phosphate (lysophosphatidic acid or LPA). Third, the enzyme 1-acyl-sn-glycerol-3-phosphate acyltransferase converts LPA into phosphatidic acid (PA or 1,2-diacyl-sn-glycerol 3-phosphate) by esterifying an acyl-group to the sn-2 position of the glycerol backbone. PA is then transferred to the inner mitochondrial membrane to continue cardiolipin synthesis. Fourth, magnesium-dependent phosphatidate cytidylyltransferase catalyzes the conversion of PA into CDP-diacylglycerol. Fifth, CDP-diacylglycerol--glycerol-3-phosphate 3-phosphatidyltransferase synthesizes phosphatidylglycerophosphate (PGP). Sixth, phosphatidylglycerophosphatase and protein-tyrosine phosphatase dephosphorylates PGP to form phosphatidylglycerol (PG). Last, cardiolipin synthase catalyzes the synthesis of cardiolipin by transferring a phosphatidyl group from a second CDP-diacylglycerol to PG. It requires a divalent metal cation cofactor.

Reactions among these elements:
1. Dihydroxyacetone phosphate + NADH => Glycerol 3-phosphate + NAD; enzyme: Glycerol-3-phosphate dehydrogenase [NAD(+)], cytoplasmic (GPD1)
2. Isopentadecanoyl-CoA + Glycerol 3-phosphate => Coenzyme A + LysoPA(i-15:0/0:0); enzyme: Glycerol-3-phosphate acyltransferase

Proteins:
Glycerol-3-phosphate dehydrogenase [NAD(+)], cytoplasmic (GPD1, P21695); 1-Acyl-sn-glycerol-3-phosphate acyltransferase epsilon (AGPAT5, Q9NUQ2); Phosphatidate cytidylyltransferase 2 (CDS2, O95674); CDP-diacylglycerol--glycerol-3-phosphate 3-phosphatidyltransferase, mitochondrial (PGS1, Q32NB8); Phosphatidylglycerophosphatase and protein-tyrosine phosphatase 1 (PTPMT1, Q8WUK0); Cardiolipin synthase (CRLS1, Q9UJA2); Glycerol-3-phosphate acyltransferase

Genes in the diagram:
GPAM

Metabolites:
CDP-DG(i-15:0/i-17:0); Coenzyme A; Cytidine monophosphate; Cytidine triphosphate; Dihydroxyacetone phosphate; Glycerol 3-phosphate; Hydrogen Ion; Isoheptadecanoyl-CoA; Isopentadecanoyl-CoA; LysoPA(i-15:0/0:0); NAD; NADH; PA(i-15:0/i-17:0); PG(16:0/16:0); Phosphate; Pyrophosphate; Water

References:
PMID 16678169, PMID 21173190, PMID 22409430, PMID 16460752